AGORA2 Clostridiaceae nov ERR2230154, a genome-scale metabolic model of Clostridiaceae nov ERR2230154: subsystems with one or two reactions

Aminobenzoate degradation
1. 4-Nitrophenyl phosphate phosphohydrolase, EC 3.1.3.1, 3.1.3.2, 3.1.3.41
   4-nitrophenyl phosphate(2-) + H2O => H+ + phosphate + 4-Hydroxynitrobenzene, p-Nitrophenol  (cytosol)
   Genes: ERR2230154.contigs.RAST.CDS.3220 or ERR2230154.contigs.RAST.CDS.3265

Pentose and glucuronate interconversions
1. L-arabinitol:NADP oxidoreductase, EC 1.1.1.21
   L-arabinitol + NADP+ <=> L-arabinose + H+ + NADPH  (cytosol)
   Genes: ERR2230154.contigs.RAST.CDS.2155 or ERR2230154.contigs.RAST.CDS.2156
2. Lacaldehyde reductase (R-propane-1,2-diol forming), NADPH, EC 1.1.1.21
   H+ + (R)-lactaldehyde + NADPH <=> (R)-propane-1,2-diol + NADP+  (cytosol)
   Genes: ERR2230154.contigs.RAST.CDS.3036

Biotin metabolism
1. biotin-carboxyl-carrier-protein:carbon-dioxide ligase (ADP-forming)
   Holocarboxylase (biotin covalent bound to Lys residue of apoC) + ATP + Bicarbonate => ADP + Carboxybiotin-carboxyl-carrier protein + H+ + phosphate  (cytosol)
   Genes: unknown gene and ERR2230154.contigs.RAST.CDS.1301 and ERR2230154.contigs.RAST.CDS.1303 and ERR2230154.contigs.RAST.CDS.2228

Sulfur metabolism
1. Sulfite reductase (ferredoxin), EC 1.8.7.1
   3 Oxidized ferredoxin + 3 H2O + Hydrogen sulfide <=> 3 Reduced ferredoxin + 2 H+ + Sulfite  (cytosol)
   Genes: ERR2230154.contigs.RAST.CDS.3342
2. Thioredoxin reductase (EC 1.8.1.9)
   H+ + NADPH + Oxidized thioredoxin <=> NADP+ + Reduced thioredoxin  (cytosol)
   Genes: ERR2230154.contigs.RAST.CDS.2160 or ERR2230154.contigs.RAST.CDS.120 or ERR2230154.contigs.RAST.CDS.2299

Nucleotide sugar metabolism
1. Glucose-1-Phosphate Thymidylyltransferase, EC 2.7.7.24
   dTTP + D-Glucose 1-phosphate + H+ => dTDP-glucose(2-) + Diphosphate  (cytosol)
   Genes: ERR2230154.contigs.RAST.CDS.1561
2. DTDPglucose 4, 6-Dehydratase, EC 4.2.1.46
   dTDP-glucose(2-) => dTDP-4-dehydro-6-deoxy-alpha-D-glucose(2-) + H2O  (cytosol)
   Genes: ERR2230154.contigs.RAST.CDS.1563 or ERR2230154.contigs.RAST.CDS.1580

tRNA Charging
1. glutamyl-tRNA reductase, EC 1.2.1.70
   L-Glutamyl-tRNA(Glu) + H+ + NADPH => L-Glutamate 1-semialdehyde + NADP+ + tRNA (Glu)  (cytosol)
   Genes: ERR2230154.contigs.RAST.CDS.3565
2. Glutamyl-tRNA synthetase, EC 6.1.1.17
   ATP + L-glutamate + tRNA (Glu) => AMP + L-Glutamyl-tRNA(Glu) + Diphosphate  (cytosol)
   Genes: ERR2230154.contigs.RAST.CDS.160

Miscellaneous
1. Carboxylic Acid Dissociation, EC 4.2.1.1
   CO2 + H2O <=> H+ + Bicarbonate  (cytosol)

Squalene and cholesterol synthesis
1. Isopentenyl-Diphosphate D-Isomerase, EC 5.3.3.2
   Isopentenyl diphosphate <=> Dimethylallyl diphosphate  (cytosol)
   Genes: ERR2230154.contigs.RAST.CDS.1105

Nitrogen metabolism
1. nitric oxide dioxygenase, EC 1.14.12.17
   NADH + 2 Nitric oxide + 2 O2 => H+ + NAD+ + 2 Nitrate  (cytosol)
   Genes: ERR2230154.contigs.RAST.CDS.1828 or ERR2230154.contigs.RAST.CDS.458
2. nitric oxide dioxygenase, EC 1.14.12.17
   NADPH + 2 Nitric oxide + 2 O2 => H+ + NADP+ + 2 Nitrate  (cytosol)
   Genes: ERR2230154.contigs.RAST.CDS.1828 or ERR2230154.contigs.RAST.CDS.458

Naphthalene degradation
1. Spore photoproduct lyase (EC 4.1.99.-)
   2-Methylnaphthalene + Fumarate => Naphthyl-2-methyl-succinic acid  (cytosol)
   Genes: ERR2230154.contigs.RAST.CDS.978

Oxidative phosphorylation
1. Inorganic Diphosphatase, EC 3.6.1.1
   H2O + Diphosphate => H+ + 2 phosphate  (cytosol)
   Genes: ERR2230154.contigs.RAST.CDS.2282 or ERR2230154.contigs.RAST.CDS.3393

Plant polysaccharide degradation
1. raffinose hydrolyzing enzyme, EC 3.2.1.26
   H2O + Raffinose => D-Fructose + Melibiose  (cytosol)
   Genes: ERR2230154.contigs.RAST.CDS.1526

Biosynthesis of siderophore group nonribosomal peptides
1. Isochorismate pyruvate-lyase (salicylate-forming), EC 4.1.99.-
   Isochorismate => Pyruvate + Salicylic acid, o-Hydroxybenzoic acid  (cytosol)
   Genes: ERR2230154.contigs.RAST.CDS.978

ROS detoxification
1. Superoxide Dismutase, EC 1.15.1.1
   2 H+ + 2 superoxide => Hydrogen peroxide + O2  (cytosol)
   Genes: ERR2230154.contigs.RAST.CDS.1052
2. hydrogen peroxide reductase (thioredoxin), EC 1.11.1.7
   Hydrogen peroxide + Reduced thioredoxin => 2 H2O + Oxidized thioredoxin  (cytosol)
   Genes: ERR2230154.contigs.RAST.CDS.2300 or ERR2230154.contigs.RAST.CDS.2161

Lipopolysaccharide biosynthesis
1. dTDP-4-dehydrorhamnose reductase, reversible, EC 1.1.1.133
   dTDP-4-dehydro-6-deoxy-L-mannose(2-) + H+ + NADPH <=> dTDP-L-rhamnose + NADP+  (cytosol)
   Genes: ERR2230154.contigs.RAST.CDS.1564